One subsystem of Weissella_cibaria (ChildrenGutMicrobialGEMs), a genome-scale metabolic model of Weissella cibaria: 12 reactions.

1. D-Galacturonate ketol-isomerase, EC 5.3.1.12
   D-Galacturonate <=> D-Tagaturonate  (cyrosol)

2. D-mannonate hydro-lyase, EC 4.2.1.8
   D-Mannonate => H2O + 2-keto-3-deoxygluconate  (cyrosol)

3. ATP:D-ribulose 5-phosphotransferase, EC 2.7.1.16
   ATP + D-Ribulose <=> ADP + D-Ribulose5-phosphate  (cyrosol)

4. D-Mannonate:NAD+ 5-oxidoreductase, EC 1.1.1.57
   NAD + D-Mannonate <=> H+ + NADH + D-Fructuronate  (cyrosol)

5. D-Glucuronate ketol-isomerase, EC 5.3.1.12
   Glucuronate <=> D-Fructuronate  (cyrosol)

6. L-Arabitol:NADP+ 1-oxidoreductase, EC 1.1.1.21
   NADP + L-Lyxitol <=> H+ + NADPH + L-Arabinose  (cyrosol)

7. L-Arabinose ketol-isomerase, EC 5.3.1.4
   L-Arabinose <=> L-Ribulose  (cyrosol)

8. ATP:L-ribulose 5-phosphotransferase, EC 2.7.1.16
   ATP + L-Ribulose <=> ADP + L-ribulose-5-phosphate  (cyrosol)

9. L-ribulose-5-phosphate 4-epimerase, EC 5.1.3.4
   L-ribulose-5-phosphate <=> D-Xylulose5-phosphate  (cyrosol)

10. ATP:D-xylulose 5-phosphotransferase, EC 2.7.1.17
   ATP + D-Lyxulose <=> ADP + D-Xylulose5-phosphate  (cyrosol)

11. D-Xylose ketol-isomerase, EC 5.3.1.5
   Xylose <=> D-Lyxulose  (cyrosol)

12. UTP:alpha-D-glucose-1-phosphate uridylyltransferase, EC 2.7.7.9
   UTP + Glucose-1-phosphate <=> PPi + UDP-glucose  (cyrosol)

Subsystem: Pentose and glucuronate interconversions